One subsystem of iPN730 (itsamit/Lachancea-kluyveri), a genome-scale metabolic model of an organism or community that the file does not name: 7 reactions and 4 genes.
The model file names no subsystems; reactions are grouped by the subsystem or pathway that their identifiers have in BiGG, VMH, KEGG or MetaCyc, so a group may be only a fragment of its pathway.

1. thiamine diphosphokinase, EC 2.7.6.2
   ATP + Thiamin → AMP + H plus + TPP  (cytosol)
   Genes: PCCGCIGL_05708

2. thiamine phosphate diphosphorylase, EC 2.5.1.3
   4 Amino 2 methyl 5 diphosphomethylpyrimidine + 4 Methyl 5 2 phosphoethyl thiazole + H plus → PPi + Thiamine_phosphate  (cytosol)
   Genes: PCCGCIGL_00246

3. thiamine diphosphate kinase, EC 2.7.4.15, 2.7.6.2
   ATP + TPP → ADP + Thiamin_triphosphate  (cytosol)
   Genes: PCCGCIGL_05708

4. hydroxyethylthiazole kinase, EC 2.7.1.50
   4 Methyl 5 2 hydroxyethyl thiazole + ATP → 4 Methyl 5 2 phosphoethyl thiazole + ADP + H plus  (cytosol)
   Genes: PCCGCIGL_00246

5. hydroxymethylpyrimidine kinase ATP, EC 2.7.1.49
   Toxopyrimidine + ATP → 4 Amino 5 phosphomethyl 2 methylpyrimidine + ADP + H plus  (cytosol)
   Genes: PCCGCIGL_02086

6. phosphomethylpyrimidine kinase, EC 2.7.4.7
   4 Amino 5 phosphomethyl 2 methylpyrimidine + ATP → 4 Amino 2 methyl 5 diphosphomethylpyrimidine + ADP  (cytosol)
   Genes: PCCGCIGL_02086

7. thiamin phosphatase extracellular, EC 3.1.3.-, 3.1.3.100, 3.1.3.2
   H2O + Thiamine_phosphate → Phosphate + Thiamin  (extra_organism)
   Genes: PCCGCIGL_06529

Subsystem: Thiamine metabolism